One subsystem of BF (cumbof/muODE), a genome-scale metabolic model of an organism or community that the file does not name: 4 reactions and 2 genes.

1. Propanoate:CoA ligase (AMP-forming), EC 6.2.1.17
   ATP + CoA + Propionate → H+ + AMP + PPi + Propionyl-CoA  (cytosol)
   Genes: CR626927_1_453
   KEGG R00925; MetaNetX MNXR106753

2. ATP:propanoate adenylyltransferase, EC 6.2.1.17
   ATP + Propionate → PPi + Propionyladenylate  (cytosol)
   Genes: CR626927_1_453
   KEGG R01354; MetaNetX MNXR106947

3. Propionyladenylate:CoA propionyltransferase, EC 6.2.1.17
   CoA + Propionyladenylate → H+ + AMP + Propionyl-CoA  (cytosol)
   Genes: CR626927_1_453
   KEGG R00926; MetaNetX MNXR106754

4. (2S,3R)-3-Hydroxybutane-1,2,3-tricarboxylate hydro-lyase, EC 4.2.1.99
   Methylisocitrate ⇌ H2O + cis-2-Methylaconitate  (cytosol)
   Genes: CR626927_1_3483
   KEGG R04425; MetaNetX MNXR101580

Subsystem: 2-methylcitrate cycle II